Alanine, aspartate and glutamate metabolism - Cutibacterium acnes TypeIA2 P.acn33
KEGG pathway paz00250
Organism: Cutibacterium acnes TypeIA2 P.acn33 (Prokaryotes > Bacteria > Actinomycetota > Cutibacterium)
The steps and any description are KEGG's general ones. This genome's genes are matched to them by orthology.
Class: Metabolism > Amino acid metabolism

[Reactions]
- Succinate semialdehyde => Succinate. Succinate semialdehyde + NAD+ + H2O <=> Succinate + NADH + H+ (R00713, EC 1.2.1.16). Catalysed by succinate-semialdehyde dehydrogenase / glutarate-semialdehyde dehydrogenase: TIA2EST2_00375.
- Succinate semialdehyde => Succinate. Succinate semialdehyde + NADP+ + H2O <=> Succinate + NADPH + H+ (R00714, EC 1.2.1.16, 1.2.1.79). Catalysed by succinate-semialdehyde dehydrogenase / glutarate-semialdehyde dehydrogenase: TIA2EST2_00375.
- L-Glutamate <=> Ammonia + 2-Oxoglutarate. L-Glutamate + NAD+ + H2O <=> 2-Oxoglutarate + Ammonia + NADH + H+ (R00243, EC 1.4.1.2). Catalysed by glutamate dehydrogenase: TIA2EST2_06515.
- L-Glutamate <=> Ammonia + 2-Oxoglutarate. L-Glutamate + NADP+ + H2O <=> 2-Oxoglutarate + Ammonia + NADPH + H+ (R00248, EC 1.4.1.13). Catalysed by glutamate synthase (NADPH) large chain: TIA2EST2_05545; glutamate synthase (NADPH) small chain: TIA2EST2_05550.
- L-Glutamine + 2-Oxoglutarate => L-Glutamate. 2 L-Glutamate + NADP+ <=> L-Glutamine + 2-Oxoglutarate + NADPH + H+ (R00114, EC 1.4.1.13). Catalysed by glutamate synthase (NADPH) large chain: TIA2EST2_05545; glutamate synthase (NADPH) small chain: TIA2EST2_05550.
- L-Glutamate => L-Glutamine. ATP + L-Glutamate + Ammonia <=> ADP + Orthophosphate + L-Glutamine (R00253, EC 6.3.1.2). Catalysed by glutamine synthetase: TIA2EST2_03310, TIA2EST2_03275.
- L-Glutamine => Ammonia + L-Glutamate. L-Glutamine + H2O <=> L-Glutamate + Ammonia (R00256, EC 3.5.1.2, 6.3.5.5). Catalysed by carbamoyl-phosphate synthase large subunit: carB (TIA2EST2_04880); carbamoyl-phosphate synthase small subunit: TIA2EST2_04875; phosphoribosylformylglycinamidine synthase subunit PurQ / glutaminase: TIA2EST2_09665.
- L-Glutamine => Carbamoyl phosphate. 2 ATP + L-Glutamine + HCO3- + H2O <=> 2 ADP + Orthophosphate + L-Glutamate + Carbamoyl phosphate (R00575, EC 6.3.5.5). Catalysed by carbamoyl-phosphate synthase large subunit: carB; carbamoyl-phosphate synthase small subunit: TIA2EST2_04875.
- L-Glutamine => D-Glucosamine 6-phosphate. L-Glutamine + D-Fructose 6-phosphate <=> L-Glutamate + D-Glucosamine 6-phosphate (R00768, EC 2.6.1.16). Catalysed by glutamine---fructose-6-phosphate transaminase (isomerizing): TIA2EST2_08735.
- L-Glutamine => 5-Phosphoribosylamine. 5-Phosphoribosylamine + Diphosphate + L-Glutamate <=> L-Glutamine + 5-Phospho-alpha-D-ribose 1-diphosphate + H2O (R01072, EC 2.4.2.14). Catalysed by amidophosphoribosyltransferase: TIA2EST2_09585.
- (S)-1-Pyrroline-5-carboxylate <=> L-Glutamate. (S)-1-Pyrroline-5-carboxylate + NAD+ + 2 H2O <=> L-Glutamate + NADH + H+ (R00707, EC 1.2.1.88). Catalysed by RHH-type transcriptional regulator, proline utilization regulon repressor / proline dehydrogenase / delta 1-pyrroline-5-carboxylate dehydrogenase: TIA2EST2_03055.
- (S)-1-Pyrroline-5-carboxylate <=> L-Glutamate. (S)-1-Pyrroline-5-carboxylate + NADP+ + 2 H2O <=> L-Glutamate + NADPH + H+ (R00708, EC 1.2.1.88). Catalysed by RHH-type transcriptional regulator, proline utilization regulon repressor / proline dehydrogenase / delta 1-pyrroline-5-carboxylate dehydrogenase: TIA2EST2_03055.
- Pyruvate => L-Alanine. L-Alanine + NAD+ + H2O <=> Pyruvate + Ammonia + NADH + H+ (R00396, EC 1.4.1.1). Catalysed by alanine dehydrogenase: TIA2EST2_11065, TIA2EST2_11025.
- L-Asparagine => L-Aspartate. L-Asparagine + H2O <=> L-Aspartate + Ammonia (R00485, EC 3.5.1.1). Catalysed by L-asparaginase: TIA2EST2_01765; L-asparaginase / beta-aspartyl-peptidase: TIA2EST2_10230, TIA2EST2_10235.
- L-Aspartate => Fumarate. L-Aspartate <=> Fumarate + Ammonia (R00490, EC 4.3.1.1). Catalysed by aspartate ammonia-lyase: aspA (TIA2EST2_00460).
- L-Aspartate => N6-(1,2-Dicarboxyethyl)-AMP. GTP + IMP + L-Aspartate <=> GDP + Orthophosphate + N6-(1,2-Dicarboxyethyl)-AMP (R01135, EC 6.3.4.4). Catalysed by adenylosuccinate synthase: TIA2EST2_09700.
- N6-(1,2-Dicarboxyethyl)-AMP => Fumarate. N6-(1,2-Dicarboxyethyl)-AMP <=> Fumarate + AMP (R01083, EC 4.3.2.2). Catalysed by adenylosuccinate lyase: TIA2EST2_09690.
- L-Aspartate => N-Carbamoyl-L-aspartate. Carbamoyl phosphate + L-Aspartate <=> Orthophosphate + N-Carbamoyl-L-aspartate (R01397, EC 2.1.3.2). Catalysed by aspartate carbamoyltransferase catalytic subunit: pyrB (TIA2EST2_04865).
- L-Aspartate => N-(L-Arginino)succinate. ATP + L-Citrulline + L-Aspartate <=> AMP + Diphosphate + N-(L-Arginino)succinate (R01954, EC 6.3.4.5). Catalysed by argininosuccinate synthase: TIA2EST2_10675.
- N-(L-Arginino)succinate => Fumarate. N-(L-Arginino)succinate <=> Fumarate + L-Arginine (R01086, EC 4.3.2.1). Catalysed by argininosuccinate lyase: TIA2EST2_06620.
